Glycerophospholipid metabolism in Enterococcus faecalis RM4679
Subsystem of AGORA2 Enterococcus faecalis RM4679, a genome-scale metabolic model of Enterococcus faecalis RM4679, version 2.01. It holds 156 reactions and 20 genes.

1. 14-methyl-hexa-decanoyl-ACP[acyl-carrier-protein] transferase (AIHPDCOATA), EC 2.3.1.180
   14-methyl-hexa-decanoyl-ACP + CoA <-> acyl carrier protein + fa12coa,Anteiso-C17:0 CoA Anteisoheptadecanoyl-CoA  (cytosol)
   Genes: UCO_RS17480

2. 2-methylbutanoyl-CoA[acyl-carrier-protein] transferase (2MBCOATA), EC 2.3.1.180
   2-methylbutanoyl-CoA(4-) + acyl carrier protein <-> 2-methylbutanoyl-ACP,2-methylbutyryl-ACP + CoA  (cytosol)
   Genes: UCO_RS17480

3. 12-methyl-tetra-decanoyl-ACP[acyl-carrier-protein] transferase (AIPDCOATA), EC 2.3.1.180
   12-methyl-tetra-decanoyl-ACP + CoA <-> acyl carrier protein + fa4coa,Anteiso-C15:0 CoA Anteisopentadecanoyl-CoA  (cytosol)
   Genes: UCO_RS17480

4. 2-methylpropionyl-CoA[acyl-carrier-protein] transferase (IBCOATA), EC 2.3.1.180
   acyl carrier protein + isobutyryl-CoA(4-) <-> 2-methylpropionyl-ACP,isobutyryl-ACP + CoA  (cytosol)
   Genes: UCO_RS17480

5. 14-methyl-pentadecanoyl-ACP[acyl-carrier-protein] transferase (IHDCOATA), EC 2.3.1.180
   14-methyl-pentadecanoyl-ACP + CoA <-> acyl carrier protein + fa6coa,Iso-C16:0 CoA Isohexadecanoyl-CoA  (cytosol)
   Genes: UCO_RS17480

6. 15-methyl-hexa-decanoyl-ACP[acyl-carrier-protein] transferase (IHPDCOATA), EC 2.3.1.180
   15-methyl-hexa-decanoyl-ACP + CoA <-> acyl carrier protein + fa11coa, Iso-C17:0 CoA Isoheptadecanoyl-CoA  (cytosol)
   Genes: UCO_RS17480

7. 13-methyl-tetra-decanoyl-ACP[acyl-carrier-protein] transferase (IPDCOATA), EC 2.3.1.180
   13-methyl-tetra-decanoyl-ACP + CoA <-> acyl carrier protein + fa3coa,Iso-C15:0 CoA Isopentadecanoyl-CoA  (cytosol)
   Genes: UCO_RS17480

8. 12-methyl-tridecanoyl-ACP[acyl-carrier-protein] transferase (ITDCOATA), EC 2.3.1.180
   12-methyl-tridecanoyl-ACP + CoA <-> acyl carrier protein + fa1coa,Iso-C14:0 CoA Isotetradecanoyl-CoA  (cytosol)
   Genes: UCO_RS17480

9. 3-methylbutanoyl-CoA[acyl-carrier-protein] transferase (IVCOATA), EC 2.3.1.180
   acyl carrier protein + Isovaleryl-CoA <-> 3-methylbutanoyl-ACP,isovaleryl-ACP + CoA  (cytosol)
   Genes: UCO_RS17480

10. hexadecanoyl-ACP[acyl-carrier-protein] transferase (PMTCOATA), EC 2.3.1.180
   CoA + Palmitoyl-ACP (n-C16:0ACP) <-> acyl carrier protein + Palmitoyl-CoA (n-C16:0CoA)  (cytosol)
   Genes: UCO_RS17480

11. stearyl-ACP[acyl-carrier-protein] transferase (STCOATA), EC 2.3.1.180
   CoA + Octadecanoyl-ACP (n-C18:0ACP) <-> acyl carrier protein + Stearoyl-CoA (n-C18:0CoA)  (cytosol)
   Genes: UCO_RS17480

12. tetradecanoyl-ACP[acyl-carrier-protein] transferase (TDCOATA), EC 2.3.1.180
   CoA + Myristoyl-ACP (n-C14:0ACP) <-> acyl carrier protein + Tetradecanoyl-CoA (n-C14:0CoA)  (cytosol)
   Genes: UCO_RS17480

13. myristoyl-1-acylglycerol-3-phosphate O-acyltransferase (ACOAAGPAT140), EC 2.3.1.51
   1-tetradecanoyl-sn-glycerol 3-phosphate + Tetradecanoyl-CoA (n-C14:0CoA) -> CoA + 1,2-ditetradecanoyl-sn-glycerol 3-phosphate  (cytosol)
   Genes: UCO_RS16820

14. CDP-diacylglycerol synthetase (n-C14:0) (DASYN140), EC 2.7.7.41
   CTP + H+ + 1,2-ditetradecanoyl-sn-glycerol 3-phosphate -> CDP-1,2-ditetradecanoylglycerol + Diphosphate  (cytosol)
   Genes: UCO_RS16040

15. Phosphatidylglycerol synthase (n-C14:0) (PGSA140), EC 2.7.8.5
   CDP-1,2-ditetradecanoylglycerol + Glycerol 3-phosphate -> CMP + H+ + Phosphatidylglycerophosphate (ditetradecanoyl, n-C14:0)  (cytosol)
   Genes: UCO_RS18970

16. stearoyl-1-acylglycerol-3-phosphate O-acyltransferase (ACOAAGPAT180), EC 2.3.1.51
   1-octadecanoyl-sn-glycerol 3-phosphate + Stearoyl-CoA (n-C18:0CoA) -> CoA + 1,2-dioctadecanoyl-sn-glycerol 3-phosphate  (cytosol)
   Genes: UCO_RS16820

17. CDP-diacylglycerol synthetase (n-C18:0) (DASYN180), EC 2.7.7.41
   CTP + H+ + 1,2-dioctadecanoyl-sn-glycerol 3-phosphate -> CDP-1,2-dioctadecanoylglycerol + Diphosphate  (cytosol)
   Genes: UCO_RS16040

18. Phosphatidylglycerol synthase (n-C18:0) (PGSA180), EC 2.7.8.5
   CDP-1,2-dioctadecanoylglycerol + Glycerol 3-phosphate -> CMP + H+ + Phosphatidylglycerophosphate (dioctadecanoyl, n-C18:0)  (cytosol)
   Genes: UCO_RS18970

19. phosphatidylglycerol phosphate phosphatase (n-C18:0) (PGPP180), EC 3.1.3.27
   H2O + Phosphatidylglycerophosphate (dioctadecanoyl, n-C18:0) -> Phosphatidylglycerol (dioctadecanoyl, n-C18:0) + phosphate  (cytosol)

20. stearoyl-cardiolipin synthase (CLPNS180), EC 2.7.8.-
   2 Phosphatidylglycerol (dioctadecanoyl, n-C18:0) <-> cardiolipin (tetraoctadecanoyl, n-C18:0) + Glycerol  (cytosol)
   Genes: UCO_RS07285 or UCO_RS12470

21. myristoyl-cardiolipin synthase (CLPNS140), EC 2.7.8.-
   2 Phosphatidylglycerol (ditetradecanoyl, n-C14:0) <-> cardiolipin (tetratetradecanoyl, n-C14:0) + Glycerol  (cytosol)
   Genes: UCO_RS12470 or UCO_RS07285

22. palmitoyl-cardiolipin synthase (CLPNS160), EC 2.7.8.-
   2 Phosphatidylglycerol (dihexadecanoyl, n-C16:0) <-> cardiolipin (tetrahexadecanoyl, n-C16:0) + Glycerol  (cytosol)
   Genes: UCO_RS07285 or UCO_RS12470

23. anteisopentadecanoyl-cardiolipin synthase (CLPNSAI15), EC 2.7.8.-
   2 Phosphatidylglycerol (12-methyl-tetradecanoyl, anteiso-C15) <-> cardiolipin (12-methyl-tetradecanoyl, anteiso-C15) + Glycerol  (cytosol)
   Genes: UCO_RS07285 or UCO_RS12470

24. anteisoheptadecanoyl-cardiolipin synthase (CLPNSAI17), EC 2.7.8.-
   2 Phosphatidylglycerol (14-methyl-hexadecanoyl, anteiso-C17) <-> cardiolipin (14-methyl-hexadecanoyl, anteiso-C17) + Glycerol  (cytosol)
   Genes: UCO_RS07285 or UCO_RS12470

25. isotetradecanoyl-cardiolipin synthase (CLPNSI14), EC 2.7.8.-
   2 Phosphatidylglycerol (12-methyltridecanoyl, iso-C14) <-> cardiolipin (12-methyl-tridecanoyl, iso-C14) + Glycerol  (cytosol)
   Genes: UCO_RS07285 or UCO_RS12470

26. isopentadecanoyl-cardiolipin synthase (CLPNSI15), EC 2.7.8.-
   2 Phosphatidylglycerol (13-methyltetradecanoyl, iso-C15) <-> cardiolipin (13-methyl-tetradecanoyl, iso-C15) + Glycerol  (cytosol)
   Genes: UCO_RS12470 or UCO_RS07285

27. isohexadecanoyl-cardiolipin synthase (CLPNSI16), EC 2.7.8.-
   2 Phosphatidylglycerol (14-methylpentadecanoyl, iso-C16) <-> cardiolipin (14-methyl-pentadecanoyl, iso-C16) + Glycerol  (cytosol)
   Genes: UCO_RS07285 or UCO_RS12470

28. isoheptadecanoyl-cardiolipin synthase (CLPNSI17), EC 2.7.8.-
   2 Phosphatidylglycerol (15-methyl-hexadecanoyl, iso-C17) <-> cardiolipin (15-methyl-hexadecanoyl, iso-C17) + Glycerol  (cytosol)
   Genes: UCO_RS07285 or UCO_RS12470

29. Glycerol dehydrogenase (GLYCDx), EC 1.1.1.6
   Glycerol + NAD+ -> glycerone + H+ + NADH  (cytosol)
   Genes: UCO_RS18945 or UCO_RS08800 or UCO_RS11245

30. Glycerol Kinase (GLYK), EC 2.7.1.30
   ATP + Glycerol -> ADP + Glycerol 3-phosphate + H+  (cytosol)
   Genes: UCO_RS13905

31. glycerol-3-phosphate acyltransferase (C12:0) (G3PAT120), EC 2.3.1.15
   Dodecanoyl-ACP (n-C12:0ACP) + Glycerol 3-phosphate -> 1-acyl-sn-glycerol 3-phosphate(2-) + acyl carrier protein  (cytosol)
   Genes: unknown gene and UCO_RS18765

32. 1-tetradecanoyl-sn-glycerol 3-phosphate O-acyltransferase (n-C12:0) (AGPAT120), EC 2.3.1.51
   1-acyl-sn-glycerol 3-phosphate(2-) + Dodecanoyl-ACP (n-C12:0ACP) -> acyl carrier protein + 1,2-didodecanoyl-sn-glycerol 3-phosphate  (cytosol)
   Genes: UCO_RS16820

33. CDP-diacylglycerol synthetase (n-C12:0) (DASYN120), EC 2.7.7.41
   CTP + H+ + 1,2-didodecanoyl-sn-glycerol 3-phosphate -> CDP-1,2-didodecanoylglycerol + Diphosphate  (cytosol)
   Genes: UCO_RS16040

34. Phosphatidylglycerol synthase (n-C12:0) (PGSA120), EC 2.7.8.5
   CDP-1,2-didodecanoylglycerol + Glycerol 3-phosphate -> CMP + H+ + Phosphatidylglycerophosphate (didodecanoyl, n-C12:0)  (cytosol)
   Genes: UCO_RS18970

35. Lysophospholipase L1 (2-acylglycerophosphotidate, n-C12:0) (LPLIPAL1A120), EC 3.1.1.5
   1-acyl-sn-glycerol 3-phosphate(2-) + H2O -> laurate + Glycerol 3-phosphate + H+  (cytosol)
   Genes: UCO_RS04745

36. glycerol-3-phosphate acyltransferase (C14:0) (G3PAT140), EC 2.3.1.15
   Glycerol 3-phosphate + Myristoyl-ACP (n-C14:0ACP) -> 1-tetradecanoyl-sn-glycerol 3-phosphate + acyl carrier protein  (cytosol)
   Genes: UCO_RS18765 and unknown gene

37. 1-tetradecanoyl-sn-glycerol 3-phosphate O-acyltransferase (n-C14:0) (AGPAT140), EC 2.3.1.51
   1-tetradecanoyl-sn-glycerol 3-phosphate + Myristoyl-ACP (n-C14:0ACP) -> acyl carrier protein + 1,2-ditetradecanoyl-sn-glycerol 3-phosphate  (cytosol)
   Genes: UCO_RS16820

38. Lysophospholipase L1 (2-acylglycerophosphotidate, n-C14:0) (LPLIPAL1A140), EC 3.1.1.5
   1-tetradecanoyl-sn-glycerol 3-phosphate + H2O -> Glycerol 3-phosphate + H+ + tetradecanoate (n-C14:0)  (cytosol)
   Genes: UCO_RS04745

39. glycerol-3-phosphate acyltransferase (C14:1) (G3PAT141), EC 2.3.1.15
   Glycerol 3-phosphate + cis-tetradec-7-enoyl-[acyl-carrier protein] (n-C14:1) -> 1-tetradec-7-enoyl-sn-glycerol 3-phosphate + acyl carrier protein  (cytosol)
   Genes: unknown gene and UCO_RS18765

40. 1-tetradec-7-enoyl-sn-glycerol 3-phosphate O-acyltransferase (n-C14:1) (AGPAT141), EC 2.3.1.51
   1-tetradec-7-enoyl-sn-glycerol 3-phosphate + cis-tetradec-7-enoyl-[acyl-carrier protein] (n-C14:1) -> acyl carrier protein + 1,2-ditetradec-7-enoyl-sn-glycerol 3-phosphate  (cytosol)
   Genes: UCO_RS16820

41. CDP-diacylglycerol synthetase (n-C14:1) (DASYN141), EC 2.7.7.41
   CTP + H+ + 1,2-ditetradec-7-enoyl-sn-glycerol 3-phosphate -> CDP-1,2-ditetradec-7-enoylglycerol + Diphosphate  (cytosol)
   Genes: UCO_RS16040

42. Phosphatidylglycerol synthase (n-C14:1) (PGSA141), EC 2.7.8.5
   CDP-1,2-ditetradec-7-enoylglycerol + Glycerol 3-phosphate -> CMP + H+ + Phosphatidylglycerophosphate (ditetradec-7-enoyl, n-C14:1)  (cytosol)
   Genes: UCO_RS18970

43. Lysophospholipase L1 (2-acylglycerophosphotidate, n-C14:1) (LPLIPAL1A141), EC 3.1.1.5
   1-tetradec-7-enoyl-sn-glycerol 3-phosphate + H2O -> Glycerol 3-phosphate + H+ + tetradecenoate (n-C14:1)  (cytosol)
   Genes: UCO_RS04745

44. glycerol-3-phosphate acyltransferase (C16:0) (G3PAT160), EC 2.3.1.15
   Glycerol 3-phosphate + Palmitoyl-ACP (n-C16:0ACP) -> 1-hexadecanoyl-sn-glycerol 3-phosphate + acyl carrier protein  (cytosol)
   Genes: unknown gene and UCO_RS18765

45. palmitoyl-1-acylglycerol-3-phosphate O-acyltransferase (ACOAAGPAT160), EC 2.3.1.51
   1-hexadecanoyl-sn-glycerol 3-phosphate + Palmitoyl-CoA (n-C16:0CoA) -> CoA + 1,2-dihexadecanoyl-sn-glycerol 3-phosphate  (cytosol)
   Genes: UCO_RS16820

46. CDP-diacylglycerol synthetase (n-C16:0) (DASYN160), EC 2.7.7.41
   CTP + H+ + 1,2-dihexadecanoyl-sn-glycerol 3-phosphate -> CDP-1,2-dihexadecanoylglycerol + Diphosphate  (cytosol)
   Genes: UCO_RS16040

47. Phosphatidylglycerol synthase (n-C16:0) (PGSA160), EC 2.7.8.5
   CDP-1,2-dihexadecanoylglycerol + Glycerol 3-phosphate -> CMP + H+ + Phosphatidylglycerophosphate (dihexadecanoyl, n-C16:0)  (cytosol)
   Genes: UCO_RS18970

48. 1-hexadecanoyl-sn-glycerol 3-phosphate O-acyltransferase (n-C16:0) (AGPAT160), EC 2.3.1.51
   1-hexadecanoyl-sn-glycerol 3-phosphate + Palmitoyl-ACP (n-C16:0ACP) -> acyl carrier protein + 1,2-dihexadecanoyl-sn-glycerol 3-phosphate  (cytosol)
   Genes: UCO_RS16820

49. Lysophospholipase L1 (2-acylglycerophosphotidate, n-C16:0) (LPLIPAL1A160), EC 3.1.1.5
   1-hexadecanoyl-sn-glycerol 3-phosphate + H2O -> Glycerol 3-phosphate + H+ + Hexadecanoate (n-C16:0)  (cytosol)
   Genes: UCO_RS04745

50. glycerol-3-phosphate acyltransferase (C16:1) (G3PAT161), EC 2.3.1.15
   Glycerol 3-phosphate + cis-hexadec-9-enoyl-[acyl-carrier protein] (n-C16:1) -> 1-hexadec-9-enoyl-sn-glycerol 3-phosphate + acyl carrier protein  (cytosol)
   Genes: UCO_RS18765 and unknown gene

51. 1-hexadec-7-enoyl-sn-glycerol 3-phosphate O-acyltransferase (n-C16:1) (AGPAT161), EC 2.3.1.51
   1-hexadec-9-enoyl-sn-glycerol 3-phosphate + cis-hexadec-9-enoyl-[acyl-carrier protein] (n-C16:1) -> acyl carrier protein + 1,2-dihexadec-9-enoyl-sn-glycerol 3-phosphate  (cytosol)
   Genes: UCO_RS16820

52. CDP-diacylglycerol synthetase (n-C16:1) (DASYN161), EC 2.7.7.41
   CTP + H+ + 1,2-dihexadec-9-enoyl-sn-glycerol 3-phosphate -> CDP-1,2-dihexadec-9-enoylglycerol + Diphosphate  (cytosol)
   Genes: UCO_RS16040

53. Phosphatidylglycerol synthase (n-C16:1) (PGSA161), EC 2.7.8.5
   CDP-1,2-dihexadec-9-enoylglycerol + Glycerol 3-phosphate -> CMP + H+ + Phosphatidylglycerophosphate (dihexadec-9-enoyl, n-C16:1)  (cytosol)
   Genes: UCO_RS18970

54. Lysophospholipase L1 (2-acylglycerophosphotidate, n-C16:1) (LPLIPAL1A161), EC 3.1.1.5
   1-hexadec-9-enoyl-sn-glycerol 3-phosphate + H2O -> Glycerol 3-phosphate + H+ + Hexadecenoate (n-C16:1)  (cytosol)
   Genes: UCO_RS04745

55. glycerol-3-phosphate acyltransferase (C18:0) (G3PAT180), EC 2.3.1.15
   Glycerol 3-phosphate + Octadecanoyl-ACP (n-C18:0ACP) -> 1-octadecanoyl-sn-glycerol 3-phosphate + acyl carrier protein  (cytosol)
   Genes: UCO_RS18765 and unknown gene

56. 1-octadecanoyl-sn-glycerol 3-phosphate O-acyltransferase (n-C18:0) (AGPAT180), EC 2.3.1.51
   1-octadecanoyl-sn-glycerol 3-phosphate + Octadecanoyl-ACP (n-C18:0ACP) -> acyl carrier protein + 1,2-dioctadecanoyl-sn-glycerol 3-phosphate  (cytosol)
   Genes: UCO_RS16820

57. Phosphatidate phosphatase (n-C18:0) (PAPA180), EC 3.1.3.4
   H2O + 1,2-dioctadecanoyl-sn-glycerol 3-phosphate -> 1,2-Diacyl-sn-glycerol (dioctadecanoyl, n-C18:0) + phosphate  (cytosol)

58. diacylglycerol kinase (n-C18:0) (DAGK180), EC 2.7.1.107
   1,2-Diacyl-sn-glycerol (dioctadecanoyl, n-C18:0) + ATP -> ADP + H+ + 1,2-dioctadecanoyl-sn-glycerol 3-phosphate  (cytosol)
   Genes: UCO_RS15635

59. Lysophospholipase L1 (2-acylglycerophosphotidate, n-C18:0) (LPLIPAL1A180), EC 3.1.1.5
   1-octadecanoyl-sn-glycerol 3-phosphate + H2O -> Glycerol 3-phosphate + H+ + octadecanoate (n-C18:0)  (cytosol)
   Genes: UCO_RS04745

60. glycerol-3-phosphate acyltransferase (C18:1) (G3PAT181), EC 2.3.1.15
   Glycerol 3-phosphate + cis-octadec-11-enoyl-[acyl-carrier protein] (n-C18:1) -> 1-octadec-11-enoyl-sn-glycerol 3-phosphate + acyl carrier protein  (cytosol)
   Genes: UCO_RS18765 and unknown gene

61. 1-octadec-7-enoyl-sn-glycerol 3-phosphate O-acyltransferase (n-C18:1) (AGPAT181), EC 2.3.1.51
   1-octadec-11-enoyl-sn-glycerol 3-phosphate + cis-octadec-11-enoyl-[acyl-carrier protein] (n-C18:1) -> acyl carrier protein + 1,2-dioctadec-11-enoyl-sn-glycerol 3-phosphate  (cytosol)
   Genes: UCO_RS16820

62. CDP-diacylglycerol synthetase (n-C18:1) (DASYN181), EC 2.7.7.41
   CTP + H+ + 1,2-dioctadec-11-enoyl-sn-glycerol 3-phosphate -> CDP-1,2-dioctadec-11-enoylglycerol + Diphosphate  (cytosol)
   Genes: UCO_RS16040

63. Phosphatidylglycerol synthase (n-C18:1) (PGSA181), EC 2.7.8.5
   CDP-1,2-dioctadec-11-enoylglycerol + Glycerol 3-phosphate -> CMP + H+ + Phosphatidylglycerophosphate (dioctadec-11-enoyl, n-C18:1)  (cytosol)
   Genes: UCO_RS18970

64. Lysophospholipase L1 (2-acylglycerophosphotidate, n-C18:1) (LPLIPAL1A181), EC 3.1.1.5
   1-octadec-11-enoyl-sn-glycerol 3-phosphate + H2O -> Glycerol 3-phosphate + H+ + octadecenoate (n-C18:1)  (cytosol)
   Genes: UCO_RS04745

65. anteisopentadecanoyl-glycerol-3-phosphate O-acyltransferase (G3PATAI15), EC 2.3.1.15
   fa4coa,Anteiso-C15:0 CoA Anteisopentadecanoyl-CoA + Glycerol 3-phosphate + H+ -> 1-anteisopentadecanoyl-sn-glycerol 3-phosphate (12-methyl-tetradecanoyl, anteiso-C15) + CoA  (cytosol)
   Genes: unknown gene and UCO_RS18765

66. anteisopentadecanoyl-1-acylglycerol-3-phosphate O-acyltransferase (ACOAAGPATAI15), EC 2.3.1.51
   1-anteisopentadecanoyl-sn-glycerol 3-phosphate (12-methyl-tetradecanoyl, anteiso-C15) + fa4coa,Anteiso-C15:0 CoA Anteisopentadecanoyl-CoA -> CoA + H+ + 1,2-dianteisopentadecanoyl-sn-glycerol 3-phosphate (12-methyl-tetradecanoyl, anteiso-C15)  (cytosol)
   Genes: UCO_RS16820

67. anteisopentadecanoyl-phosphatidate cytidylyltransferase (DASYNAI15), EC 2.7.7.41
   CTP + H+ + 1,2-dianteisopentadecanoyl-sn-glycerol 3-phosphate (12-methyl-tetradecanoyl, anteiso-C15) -> CDP-1,2-dianteisopentadecanoylglycerol (12-methyl-tetradecanoyl, anteiso-C15) + Diphosphate  (cytosol)
   Genes: UCO_RS16040

68. anteisopentadecanoyl-CDPdiacylglycerolsn-glycerol-3-phosphate 3-phosphatidyltransferase (PGSAAI15), EC 2.7.8.5
   CDP-1,2-dianteisopentadecanoylglycerol (12-methyl-tetradecanoyl, anteiso-C15) + Glycerol 3-phosphate -> CMP + H+ + Phosphatidylglycerophosphate (12-methyl-tetradecanoyl, anteiso-C15)  (cytosol)
   Genes: UCO_RS18970

69. anteisoheptadecanoyl-glycerol-3-phosphate O-acyltransferase (G3PATAI17), EC 2.3.1.15
   fa12coa,Anteiso-C17:0 CoA Anteisoheptadecanoyl-CoA + Glycerol 3-phosphate -> 1-anteisoheptadecanoyl-sn-glycerol 3-phosphate (14-methyl-hexadecanoyl, anteiso-C17) + CoA  (cytosol)
   Genes: unknown gene and UCO_RS18765

70. anteisoheptadecanoyl-1-acylglycerol-3-phosphate O-acyltransferase (ACOAAGPATAI17), EC 2.3.1.51
   1-anteisoheptadecanoyl-sn-glycerol 3-phosphate (14-methyl-hexadecanoyl, anteiso-C17) + fa12coa,Anteiso-C17:0 CoA Anteisoheptadecanoyl-CoA -> CoA + 1,2-dianteisoheptadecanoyl-sn-glycerol 3-phosphate (14-methyl-hexadecanoyl, anteiso-C17)  (cytosol)
   Genes: UCO_RS16820

71. anteisoheptadecanoyl-phosphatidate cytidylyltransferase (DASYNAI17), EC 2.7.7.41
   CTP + H+ + 1,2-dianteisoheptadecanoyl-sn-glycerol 3-phosphate (14-methyl-hexadecanoyl, anteiso-C17) -> CDP-1,2-dianteisoheptadecanoylglycerol (14-methyl-hexadecanoyl, anteiso-C17) + Diphosphate  (cytosol)
   Genes: UCO_RS16040

72. anteisoheptadecanoyl-CDPdiacylglycerolsn-glycerol-3-phosphate 3-phosphatidyltransferase (PGSAAI17), EC 2.7.8.5
   CDP-1,2-dianteisoheptadecanoylglycerol (14-methyl-hexadecanoyl, anteiso-C17) + Glycerol 3-phosphate -> CMP + H+ + Phosphatidylglycerophosphate (14-methyl-hexadecanoyl, anteiso-C17)  (cytosol)
   Genes: UCO_RS18970

73. anteisoheptadecanoyl-Phosphatidylglycerophosphate phosphohydrolase (PGPPAI17), EC 3.1.3.27
   H2O + Phosphatidylglycerophosphate (14-methyl-hexadecanoyl, anteiso-C17) -> Phosphatidylglycerol (14-methyl-hexadecanoyl, anteiso-C17) + phosphate  (cytosol)

74. anteisoheptadecanoyl-CDPdiacylglycerol-serine O-phosphatidyltransferase (PSSAAI17), EC 2.7.8.8
   CDP-1,2-dianteisoheptadecanoylglycerol (14-methyl-hexadecanoyl, anteiso-C17) + L-serine -> CMP + H+ + Phosphatidylserine (14-methyl-hexadecanoyl, anteiso-C17)  (cytosol)

75. anteisoheptadecanoyl-phosphatidylserine decarboxylase (PSDAI17), EC 4.1.1.65
   H+ + Phosphatidylserine (14-methyl-hexadecanoyl, anteiso-C17) -> CO2 + Phosphatidylethanolamine (14-methyl-hexadecanoyl, anteiso-C17)  (cytosol)

76. anteisoheptadecanoyl-phosphatidic acid phosphatase (PAAI17P), EC 3.1.3.4
   H2O + 1,2-dianteisoheptadecanoyl-sn-glycerol 3-phosphate (14-methyl-hexadecanoyl, anteiso-C17) -> 1,2-Dianteisoheptadecanoyl-sn-glycerol + phosphate  (cytosol)

77. anteisoheptadecanoyl-UDP-glucosyltransferase (monoglucosyl) (AIHDUDPMG)
   1,2-Dianteisoheptadecanoyl-sn-glycerol + UDPglucose <-> H+ + Monoglucosyl-1,2 dianteisoheptadecanoylglycerol + UDP  (cytosol)

78. anteisoheptadecanoyl-UDP-glucosyltransferase (diglucosyl) (AIHDUPDG)
   Monoglucosyl-1,2 dianteisoheptadecanoylglycerol + UDPglucose <-> Diglucosyl-1,2 dianteisoheptadecanoylglycerol + H+ + UDP  (cytosol)

79. anteisoheptadecanoyl-Diacylglycerol kinase (IAHDGK), EC 2.7.1.107
   1,2-Dianteisoheptadecanoyl-sn-glycerol + ATP -> ADP + H+ + 1,2-dianteisoheptadecanoyl-sn-glycerol 3-phosphate (14-methyl-hexadecanoyl, anteiso-C17)  (cytosol)
   Genes: UCO_RS15635

80. isotetradecanoyl-glycerol-3-phosphate O-acyltransferase (G3PATI14), EC 2.3.1.15
   Glycerol 3-phosphate + H+ + fa1coa,Iso-C14:0 CoA Isotetradecanoyl-CoA -> 1-isotetradecanoyl-sn-glycerol 3-phosphate (12-methyl-tridecanoyl, iso-C14) + CoA  (cytosol)
   Genes: UCO_RS18765 and unknown gene

81. isotetradecanoyl-1-acylglycerol-3-phosphate O-acyltransferase (ACOAAGPATI14), EC 2.3.1.51
   1-isotetradecanoyl-sn-glycerol 3-phosphate (12-methyl-tridecanoyl, iso-C14) + fa1coa,Iso-C14:0 CoA Isotetradecanoyl-CoA -> CoA + H+ + 1,2-diisotetradecanoyl-sn-glycerol 3-phosphate (12-methyl-tridecanoyl, iso-C14)  (cytosol)
   Genes: UCO_RS16820

82. isotetradecanoyl-phosphatidate cytidylyltransferase (DASYNI14), EC 2.7.7.41
   CTP + H+ + 1,2-diisotetradecanoyl-sn-glycerol 3-phosphate (12-methyl-tridecanoyl, iso-C14) -> CDP-1,2-diisotetradecanoylglycerol (12-methyl-tridecanoyl, iso-C14) + Diphosphate  (cytosol)
   Genes: UCO_RS16040

83. isotetradecanoyl-CDPdiacylglycerolsn-glycerol-3-phosphate 3-phosphatidyltransferase (PGSAI14), EC 2.7.8.5
   CDP-1,2-diisotetradecanoylglycerol (12-methyl-tridecanoyl, iso-C14) + Glycerol 3-phosphate -> CMP + H+ + Phosphatidylglycerophosphate (12-methyltridecanoyl, iso-C14)  (cytosol)
   Genes: UCO_RS18970

84. isopentadecanoyl-glycerol-3-phosphate O-acyltransferase (G3PATI15), EC 2.3.1.15
   Glycerol 3-phosphate + H+ + fa3coa,Iso-C15:0 CoA Isopentadecanoyl-CoA -> 1-isopentadecanoyl-sn-glycerol 3-phosphate (13-methyl-tetradecanoyl, iso-C15) + CoA  (cytosol)
   Genes: UCO_RS18765 and unknown gene

85. isopentadecanoyl-1-acylglycerol-3-phosphate O-acyltransferase (ACOAAGPATI15), EC 2.3.1.51
   1-isopentadecanoyl-sn-glycerol 3-phosphate (13-methyl-tetradecanoyl, iso-C15) + fa3coa,Iso-C15:0 CoA Isopentadecanoyl-CoA -> CoA + H+ + 1,2-diisopentadecanoyl-sn-glycerol 3-phosphate (13-methyl-tetradecanoyl, iso-C15)  (cytosol)
   Genes: UCO_RS16820

86. isopentadecanoyl-phosphatidate cytidylyltransferase (DASYNI15), EC 2.7.7.41
   CTP + H+ + 1,2-diisopentadecanoyl-sn-glycerol 3-phosphate (13-methyl-tetradecanoyl, iso-C15) -> CDP-1,2-diisopentadecanoylglycerol (13-methyl-tetradecanoyl, iso-C15) + Diphosphate  (cytosol)
   Genes: UCO_RS16040

87. isopentadecanoyl-CDPdiacylglycerolsn-glycerol-3-phosphate 3-phosphatidyltransferase (PGSAI15), EC 2.7.8.5
   CDP-1,2-diisopentadecanoylglycerol (13-methyl-tetradecanoyl, iso-C15) + Glycerol 3-phosphate -> CMP + H+ + Phosphatidylglycerophosphate (13-methyltetradecanoyl, iso-C15)  (cytosol)
   Genes: UCO_RS18970

88. isohexadecanoyl-glycerol-3-phosphate O-acyltransferase (G3PATI16), EC 2.3.1.15
   Glycerol 3-phosphate + H+ + fa6coa,Iso-C16:0 CoA Isohexadecanoyl-CoA -> 1-isohexadecanoyl-sn-glycerol 3-phosphate (14-methyl-pentadecanoyl, iso-C16) + CoA  (cytosol)
   Genes: UCO_RS18765 and unknown gene

89. isohexadecanoyl-1-acylglycerol-3-phosphate O-acyltransferase (ACOAAGPATI16), EC 2.3.1.51
   1-isohexadecanoyl-sn-glycerol 3-phosphate (14-methyl-pentadecanoyl, iso-C16) + fa6coa,Iso-C16:0 CoA Isohexadecanoyl-CoA -> CoA + H+ + 1,2-diisohexadecanoyl-sn-glycerol 3-phosphate (14-methyl-pentadecanoyl, iso-C16)  (cytosol)
   Genes: UCO_RS16820

90. isohexadecanoyl-phosphatidate cytidylyltransferase (DASYNI16), EC 2.7.7.41
   CTP + H+ + 1,2-diisohexadecanoyl-sn-glycerol 3-phosphate (14-methyl-pentadecanoyl, iso-C16) -> CDP-1,2-diisohexadecanoylglycerol (14-methyl-pentadecanoyl, iso-C16) + Diphosphate  (cytosol)
   Genes: UCO_RS16040

91. isohexadecanoyl-CDPdiacylglycerolsn-glycerol-3-phosphate 3-phosphatidyltransferase (PGSAI16), EC 2.7.8.5
   CDP-1,2-diisohexadecanoylglycerol (14-methyl-pentadecanoyl, iso-C16) + Glycerol 3-phosphate -> CMP + H+ + Phosphatidylglycerophosphate (14-methylpentadecanoyl, iso-C16)  (cytosol)
   Genes: UCO_RS18970

92. isoheptadecanoyl-glycerol-3-phosphate O-acyltransferase (G3PATI17), EC 2.3.1.15
   Glycerol 3-phosphate + fa11coa, Iso-C17:0 CoA Isoheptadecanoyl-CoA -> 1-isoheptadecanoyl-sn-glycerol 3-phosphate (15-methyl-hexadecanoyl, iso-C17) + CoA  (cytosol)
   Genes: UCO_RS18765 and unknown gene

93. isoheptadecanoyl-1-acylglycerol-3-phosphate O-acyltransferase (ACOAAGPATI17), EC 2.3.1.51
   1-isoheptadecanoyl-sn-glycerol 3-phosphate (15-methyl-hexadecanoyl, iso-C17) + fa11coa, Iso-C17:0 CoA Isoheptadecanoyl-CoA -> CoA + 1,2-diisoheptadecanoyl-sn-glycerol 3-phosphate (15-methyl-hexadecanoyl, iso-C17)  (cytosol)
   Genes: UCO_RS16820

94. isoheptadecanoyl-phosphatidate cytidylyltransferase (DASYNI17), EC 2.7.7.41
   CTP + H+ + 1,2-diisoheptadecanoyl-sn-glycerol 3-phosphate (15-methyl-hexadecanoyl, iso-C17) -> CDP-1,2-diisoheptadecanoylglycerol (15-methyl-hexadecanoyl, iso-C17) + Diphosphate  (cytosol)
   Genes: UCO_RS16040

95. isoheptadecanoyl-CDPdiacylglycerolsn-glycerol-3-phosphate 3-phosphatidyltransferase (PGSAI17), EC 2.7.8.5
   CDP-1,2-diisoheptadecanoylglycerol (15-methyl-hexadecanoyl, iso-C17) + Glycerol 3-phosphate -> CMP + H+ + Phosphatidylglycerophosphate (15-methyl-hexadecanoyl, iso-C17)  (cytosol)
   Genes: UCO_RS18970

96. isoheptadecanoyl-Phosphatidylglycerophosphate phosphohydrolase (PGPPI17), EC 3.1.3.27
   H2O + Phosphatidylglycerophosphate (15-methyl-hexadecanoyl, iso-C17) -> Phosphatidylglycerol (15-methyl-hexadecanoyl, iso-C17) + phosphate  (cytosol)

97. isoheptadecanoyl-CDPdiacylglycerol-serine O-phosphatidyltransferase (PSSAI17), EC 2.7.8.8
   CDP-1,2-diisoheptadecanoylglycerol (15-methyl-hexadecanoyl, iso-C17) + L-serine -> CMP + H+ + Phosphatidylserine (15-methyl-hexadecanoyl, iso-C17)  (cytosol)

98. isoheptadecanoyl-phosphatidylserine decarboxylase (PSDI17), EC 4.1.1.65
   H+ + Phosphatidylserine (15-methyl-hexadecanoyl, iso-C17) -> CO2 + Phosphatidylethanolamine (15-methyl-hexadecanoyl, iso-C17)  (cytosol)

99. isoheptadecanoyl-phosphatidic acid phosphatase (PAI17P), EC 3.1.3.4
   H2O + 1,2-diisoheptadecanoyl-sn-glycerol 3-phosphate (15-methyl-hexadecanoyl, iso-C17) -> 1,2-Diisoheptadecanoyl-sn-glycerol + phosphate  (cytosol)

100. isoheptadecanoyl-Diacylglycerol kinase (IHDGK), EC 2.7.1.107
   1,2-Diisoheptadecanoyl-sn-glycerol + ATP -> ADP + H+ + 1,2-diisoheptadecanoyl-sn-glycerol 3-phosphate (15-methyl-hexadecanoyl, iso-C17)  (cytosol)
   Genes: UCO_RS15635

101. glycerol-3-phosphate cytidylyltransferase (G3PCT), EC 2.7.7.39
   CTP + Glycerol 3-phosphate + H+ -> CDPglycerol + Diphosphate  (cytosol)
   Genes: UCO_RS10390

102. Glycerol-3-Phosphate Dehydrogenase (NAD) (G3PD1), EC 1.1.1.94
   Glycerol 3-phosphate + NAD+ <-> Dihydroxyacetone phosphate + H+ + NADH  (cytosol)
   Genes: UCO_RS13145

103. Alkaline Phosphatase (ALKP), EC 3.1.3.1
   Dihydroxyacetone phosphate + H2O -> glycerone + phosphate  (cytosol)
   Genes: UCO_RS18130

104. glycerol-3-phosphate dehydrogenase (NADP) (G3PD2), EC 1.1.1.94
   Glycerol 3-phosphate + NADP+ -> Dihydroxyacetone phosphate + H+ + NADPH  (cytosol)
   Genes: UCO_RS13145

105. glycerol 3 phosphate oxidase (G3PO), EC 1.1.3.21
   Glycerol 3-phosphate + O2 -> Dihydroxyacetone phosphate + Hydrogen peroxide  (cytosol)
   Genes: UCO_RS13900

106. Phosphatidylserine syntase (n-C18:0) (PSSA180), EC 2.7.8.8
   CDP-1,2-dioctadecanoylglycerol + L-serine -> CMP + H+ + phosphatidylserine (dioctadecanoyl, n-C18:0)  (cytosol)

107. Phosphatidylserine decarboxylase (n-C18:0) (PSD180), EC 4.1.1.65
   H+ + phosphatidylserine (dioctadecanoyl, n-C18:0) -> CO2 + phosphatidylethanolamine (dioctadecanoyl, n-C18:0)  (cytosol)

108. 6-carboxyhexanoate-CoA ligase (CHCOAL), EC 6.2.1.14
   ATP + CoA + Pimelate -> AMP + Pimeloyl-CoA + Diphosphate  (cytosol)

109. diacylglycerol kinase (n-C12:0) (DAGK120), EC 2.7.1.107
   1,2-Diacyl-sn-glycerol (didodecanoyl, n-C12:0) + ATP -> ADP + H+ + 1,2-didodecanoyl-sn-glycerol 3-phosphate  (cytosol)
   Genes: UCO_RS15635

110. diacylglycerol kinase (n-C14:0) (DAGK140), EC 2.7.1.107
   1,2-Diacyl-sn-glycerol (ditetradecanoyl, n-C14:0) + ATP -> ADP + H+ + 1,2-ditetradecanoyl-sn-glycerol 3-phosphate  (cytosol)
   Genes: UCO_RS15635

111. diacylglycerol kinase (n-C14:1) (DAGK141), EC 2.7.1.107
   1,2-Diacyl-sn-glycerol (ditetradec-7-enoyl, n-C14:1) + ATP -> ADP + H+ + 1,2-ditetradec-7-enoyl-sn-glycerol 3-phosphate  (cytosol)
   Genes: UCO_RS15635

112. diacylglycerol kinase (n-C16:0) (DAGK160), EC 2.7.1.107
   1,2-Diacyl-sn-glycerol (dihexadecanoyl, n-C16:0) + ATP -> ADP + H+ + 1,2-dihexadecanoyl-sn-glycerol 3-phosphate  (cytosol)
   Genes: UCO_RS15635

113. diacylglycerol kinase (n-C16:1) (DAGK161), EC 2.7.1.107
   1,2-Diacyl-sn-glycerol (dihexadec-9-enoyl, n-C16:1) + ATP -> ADP + H+ + 1,2-dihexadec-9-enoyl-sn-glycerol 3-phosphate  (cytosol)
   Genes: UCO_RS15635

114. diacylglycerol kinase (n-C18:1) (DAGK181), EC 2.7.1.107
   1,2-Diacyl-sn-glycerol (dioctadec-11-enoyl, n-C18:1) + ATP -> ADP + H+ + 1,2-dioctadec-11-enoyl-sn-glycerol 3-phosphate  (cytosol)
   Genes: UCO_RS15635

115. Glycerophosphodiester Phosphodiesterase (Glycerophosphocholine) (GPDDA1), EC 3.1.4.2, 3.1.4.46
   sn-Glycero-3-phosphocholine + H2O -> Choline + Glycerol 3-phosphate + H+  (cytosol)
   Genes: UCO_RS08300 or UCO_RS13795 or UCO_RS14745

116. anteisopentadecanoyl-Diacylglycerol kinase (IAPDGK), EC 2.7.1.107
   1,2-Dianteisopentadecanoyl-sn-glycerol + ATP -> ADP + H+ + 1,2-dianteisopentadecanoyl-sn-glycerol 3-phosphate (12-methyl-tetradecanoyl, anteiso-C15)  (cytosol)
   Genes: UCO_RS15635

117. isohexadecanoyl-Diacylglycerol kinase (IHXDGK), EC 2.7.1.107
   1,2-Diisohexadecanoyl-sn-glycerol + ATP -> ADP + H+ + 1,2-diisohexadecanoyl-sn-glycerol 3-phosphate (14-methyl-pentadecanoyl, iso-C16)  (cytosol)
   Genes: UCO_RS15635

118. isopentadecanoyl-Diacylglycerol kinase (IPDGK), EC 2.7.1.107
   1,2-Diisopentadecanoyl-sn-glycerol + ATP -> ADP + H+ + 1,2-diisopentadecanoyl-sn-glycerol 3-phosphate (13-methyl-tetradecanoyl, iso-C15)  (cytosol)
   Genes: UCO_RS15635

119. isotetradecanoyl-Diacylglycerol kinase (ITDGK), EC 2.7.1.107
   1,2-Diisotetradecanoyl-sn-glycerol + ATP -> ADP + H+ + 1,2-diisotetradecanoyl-sn-glycerol 3-phosphate (12-methyl-tridecanoyl, iso-C14)  (cytosol)
   Genes: UCO_RS15635

120. Lysophospholipase L1 (2-acylglycerophosphoethanolamine, n-C12:0) (LPLIPAL1E120), EC 3.1.1.5
   1-Acyl-sn-glycero-3-phosphoethanolamine (n-C12:0) + H2O -> laurate + sn-Glycero-3-phosphoethanolamine + H+  (cytosol)
   Genes: UCO_RS04745

121. Glycerophosphodiester phosphodiesterase (Glycerophosphoethanolamine) (GPDDA2), EC 3.1.4.46
   sn-Glycero-3-phosphoethanolamine + H2O -> Ethanolamine + Glycerol 3-phosphate + H+  (cytosol)
   Genes: UCO_RS13795 or UCO_RS08300 or UCO_RS14745

122. Lysophospholipase L1 (2-acylglycerophosphoethanolamine, n-C14:0) (LPLIPAL1E140), EC 3.1.1.5
   1-Acyl-sn-glycero-3-phosphoethanolamine (n-C14:0) + H2O -> sn-Glycero-3-phosphoethanolamine + H+ + tetradecanoate (n-C14:0)  (cytosol)
   Genes: UCO_RS04745

123. Lysophospholipase L1 (2-acylglycerophosphoethanolamine, n-C14:1) (LPLIPAL1E141), EC 3.1.1.5
   1-Acyl-sn-glycero-3-phosphoethanolamine (n-C14:1) + H2O -> sn-Glycero-3-phosphoethanolamine + H+ + tetradecenoate (n-C14:1)  (cytosol)
   Genes: UCO_RS04745

124. Lysophospholipase L1 (2-acylglycerophosphoethanolamine, n-C16:0) (LPLIPAL1E160), EC 3.1.1.5
   1-Acyl-sn-glycero-3-phosphoethanolamine (n-C16:0) + H2O -> sn-Glycero-3-phosphoethanolamine + H+ + Hexadecanoate (n-C16:0)  (cytosol)
   Genes: UCO_RS04745

125. Lysophospholipase L1 (2-acylglycerophosphoethanolamine, n-C16:1) (LPLIPAL1E161), EC 3.1.1.5
   1-Acyl-sn-glycero-3-phosphoethanolamine (n-C16:1) + H2O -> sn-Glycero-3-phosphoethanolamine + H+ + Hexadecenoate (n-C16:1)  (cytosol)
   Genes: UCO_RS04745

126. Lysophospholipase L1 (2-acylglycerophosphoethanolamine, n-C18:0) (LPLIPAL1E180), EC 3.1.1.5
   1-Acyl-sn-glycero-3-phosphoethanolamine (n-C18:0) + H2O -> sn-Glycero-3-phosphoethanolamine + H+ + octadecanoate (n-C18:0)  (cytosol)
   Genes: UCO_RS04745

127. Lysophospholipase L1 (2-acylglycerophosphoethanolamine, n-C18:1) (LPLIPAL1E181), EC 3.1.1.5
   1-Acyl-sn-glycero-3-phosphoethanolamine (n-C18:1) + H2O -> sn-Glycero-3-phosphoethanolamine + H+ + octadecenoate (n-C18:1)  (cytosol)
   Genes: UCO_RS04745

128. Lysophospholipase L1 (2-acylglycerophosphoglycerol, n-C12:0) (LPLIPAL1G120), EC 3.1.1.5
   1-Acyl-sn-glycero-3-phosphoglycerol (n-C12:0) + H2O -> laurate + Glycerophosphoglycerol + H+  (cytosol)
   Genes: UCO_RS04745

129. Glycerophosphodiester phosphodiesterase (Glycerophosphoglycerol) (GPDDA4), EC 3.1.4.46
   Glycerophosphoglycerol + H2O -> Glycerol 3-phosphate + Glycerol + H+  (cytosol)
   Genes: UCO_RS14745 or UCO_RS08300 or UCO_RS13795

130. Lysophospholipase L1 (2-acylglycerophosphoglycerol, n-C14:0) (LPLIPAL1G140), EC 3.1.1.5
   1-Acyl-sn-glycero-3-phosphoglycerol (n-C14:0) + H2O -> Glycerophosphoglycerol + H+ + tetradecanoate (n-C14:0)  (cytosol)
   Genes: UCO_RS04745

131. Lysophospholipase L1 (2-acylglycerophosphoglycerol, n-C14:1) (LPLIPAL1G141), EC 3.1.1.5
   1-Acyl-sn-glycero-3-phosphoglycerol (n-C14:1) + H2O -> Glycerophosphoglycerol + H+ + tetradecenoate (n-C14:1)  (cytosol)
   Genes: UCO_RS04745

132. Lysophospholipase L1 (2-acylglycerophosphoglycerol, n-C16:0) (LPLIPAL1G160), EC 3.1.1.5
   1-Acyl-sn-glycero-3-phosphoglycerol (n-C16:0) + H2O -> Glycerophosphoglycerol + H+ + Hexadecanoate (n-C16:0)  (cytosol)
   Genes: UCO_RS04745

133. Lysophospholipase L1 (2-acylglycerophosphoglycerol, n-C16:1) (LPLIPAL1G161), EC 3.1.1.5
   1-Acyl-sn-glycero-3-phosphoglycerol (n-C16:1) + H2O -> Glycerophosphoglycerol + H+ + Hexadecenoate (n-C16:1)  (cytosol)
   Genes: UCO_RS04745

134. Lysophospholipase L1 (2-acylglycerophosphoglycerol, n-C18:0) (LPLIPAL1G180), EC 3.1.1.5
   1-Acyl-sn-glycero-3-phosphoglycerol (n-C18:0) + H2O -> Glycerophosphoglycerol + H+ + octadecanoate (n-C18:0)  (cytosol)
   Genes: UCO_RS04745

135. Lysophospholipase L1 (2-acylglycerophosphoglycerol, n-C18:1) (LPLIPAL1G181), EC 3.1.1.5
   1-Acyl-sn-glycero-3-phosphoglycerol (n-C18:1) + H2O -> Glycerophosphoglycerol + H+ + octadecenoate (n-C18:1)  (cytosol)
   Genes: UCO_RS04745

136. Lysophospholipase L2 (2-acylglycerophosphotidate, n-C12:0) (LPLIPAL2A120), EC 3.1.1.5
   2-dodecanoyl-sn-glycerol 3-phosphate + H2O -> laurate + Glycerol 3-phosphate + 2 H+  (cytosol)
   Genes: UCO_RS04745

137. Lysophospholipase L2 (2-acylglycerophosphotidate, n-C14:0) (LPLIPAL2A140), EC 3.1.1.5
   2-tetradecanoyl-sn-glycerol 3-phosphate + H2O -> Glycerol 3-phosphate + 2 H+ + tetradecanoate (n-C14:0)  (cytosol)
   Genes: UCO_RS04745

138. Lysophospholipase L2 (2-acylglycerophosphotidate, n-C14:1) (LPLIPAL2A141), EC 3.1.1.5
   2-tetradec-7-enoyl-sn-glycerol 3-phosphate + H2O -> Glycerol 3-phosphate + 2 H+ + tetradecenoate (n-C14:1)  (cytosol)
   Genes: UCO_RS04745

139. Lysophospholipase L2 (2-acylglycerophosphotidate, n-C16:0) (LPLIPAL2A160), EC 3.1.1.5
   2-hexadecanoyl-sn-glycerol 3-phosphate + H2O -> Glycerol 3-phosphate + 2 H+ + Hexadecanoate (n-C16:0)  (cytosol)
   Genes: UCO_RS04745

140. Lysophospholipase L2 (2-acylglycerophosphotidate, n-C16:1) (LPLIPAL2A161), EC 3.1.1.5
   2-hexadec-9-enoyl-sn-glycerol 3-phosphate + H2O -> Glycerol 3-phosphate + 2 H+ + Hexadecenoate (n-C16:1)  (cytosol)
   Genes: UCO_RS04745

141. Lysophospholipase L2 (2-acylglycerophosphotidate, n-C18:0) (LPLIPAL2A180), EC 3.1.1.5
   2-octadecanoyl-sn-glycerol 3-phosphate + H2O -> Glycerol 3-phosphate + 2 H+ + octadecanoate (n-C18:0)  (cytosol)
   Genes: UCO_RS04745

142. Lysophospholipase L2 (2-acylglycerophosphotidate, n-C18:1) (LPLIPAL2A181), EC 3.1.1.5
   2-octadec-11-enoyl-sn-glycerol 3-phosphate + H2O -> Glycerol 3-phosphate + 2 H+ + octadecenoate (n-C18:1)  (cytosol)
   Genes: UCO_RS04745

143. Lysophospholipase L2 (2-acylglycerophosphoethanolamine, n-C12:0) (LPLIPAL2E120), EC 3.1.1.5
   2-Acyl-sn-glycero-3-phosphoethanolamine (n-C12:0) + H2O -> laurate + sn-Glycero-3-phosphoethanolamine + H+  (cytosol)
   Genes: UCO_RS04745

144. Lysophospholipase L2 (2-acylglycerophosphoethanolamine, n-C14:0) (LPLIPAL2E140), EC 3.1.1.5
   2-Acyl-sn-glycero-3-phosphoethanolamine (n-C14:0) + H2O -> sn-Glycero-3-phosphoethanolamine + H+ + tetradecanoate (n-C14:0)  (cytosol)
   Genes: UCO_RS04745

145. Lysophospholipase L2 (2-acylglycerophosphoethanolamine, n-C14:1) (LPLIPAL2E141), EC 3.1.1.5
   2-Acyl-sn-glycero-3-phosphoethanolamine (n-C14:1) + H2O -> sn-Glycero-3-phosphoethanolamine + H+ + tetradecenoate (n-C14:1)  (cytosol)
   Genes: UCO_RS04745

146. Lysophospholipase L2 (2-acylglycerophosphoethanolamine, n-C16:0) (LPLIPAL2E160), EC 3.1.1.5
   2-Acyl-sn-glycero-3-phosphoethanolamine (n-C16:0) + H2O -> sn-Glycero-3-phosphoethanolamine + H+ + Hexadecanoate (n-C16:0)  (cytosol)
   Genes: UCO_RS04745

147. Lysophospholipase L2 (2-acylglycerophosphoethanolamine, n-C16:1) (LPLIPAL2E161), EC 3.1.1.5
   2-Acyl-sn-glycero-3-phosphoethanolamine (n-C16:1) + H2O -> sn-Glycero-3-phosphoethanolamine + H+ + Hexadecenoate (n-C16:1)  (cytosol)
   Genes: UCO_RS04745

148. Lysophospholipase L2 (2-acylglycerophosphoethanolamine, n-C18:0) (LPLIPAL2E180), EC 3.1.1.5
   2-Acyl-sn-glycero-3-phosphoethanolamine (n-C18:0) + H2O -> sn-Glycero-3-phosphoethanolamine + H+ + octadecanoate (n-C18:0)  (cytosol)
   Genes: UCO_RS04745

149. Lysophospholipase L2 (2-acylglycerophosphoethanolamine, n-C18:1) (LPLIPAL2E181), EC 3.1.1.5
   2-Acyl-sn-glycero-3-phosphoethanolamine (n-C18:1) + H2O -> sn-Glycero-3-phosphoethanolamine + H+ + octadecenoate (n-C18:1)  (cytosol)
   Genes: UCO_RS04745

150. Lysophospholipase L2 (2-acylglycerophosphoglycerol, n-C12:0) (LPLIPAL2G120), EC 3.1.1.5
   2-Acyl-sn-glycero-3-phosphoglycerol (n-C12:0) + H2O -> laurate + Glycerophosphoglycerol + H+  (cytosol)
   Genes: UCO_RS04745

151. Lysophospholipase L2 (2-acylglycerophosphoglycerol, n-C14:0) (LPLIPAL2G140), EC 3.1.1.5
   2-Acyl-sn-glycero-3-phosphoglycerol (n-C14:0) + H2O -> Glycerophosphoglycerol + H+ + tetradecanoate (n-C14:0)  (cytosol)
   Genes: UCO_RS04745

152. Lysophospholipase L2 (2-acylglycerophosphoglycerol, n-C14:1) (LPLIPAL2G141), EC 3.1.1.5
   2-Acyl-sn-glycero-3-phosphoglycerol (n-C14:1) + H2O -> Glycerophosphoglycerol + H+ + tetradecenoate (n-C14:1)  (cytosol)
   Genes: UCO_RS04745

153. Lysophospholipase L2 (2-acylglycerophosphoglycerol, n-C16:0) (LPLIPAL2G160), EC 3.1.1.5
   2-Acyl-sn-glycero-3-phosphoglycerol (n-C16:0) + H2O -> Glycerophosphoglycerol + H+ + Hexadecanoate (n-C16:0)  (cytosol)
   Genes: UCO_RS04745

154. Lysophospholipase L2 (2-acylglycerophosphoglycerol, n-C16:1) (LPLIPAL2G161), EC 3.1.1.5
   2-Acyl-sn-glycero-3-phosphoglycerol (n-C16:1) + H2O -> Glycerophosphoglycerol + H+ + Hexadecenoate (n-C16:1)  (cytosol)
   Genes: UCO_RS04745

155. Lysophospholipase L2 (2-acylglycerophosphoglycerol, n-C18:0) (LPLIPAL2G180), EC 3.1.1.5
   2-Acyl-sn-glycero-3-phosphoglycerol (n-C18:0) + H2O -> Glycerophosphoglycerol + H+ + octadecanoate (n-C18:0)  (cytosol)
   Genes: UCO_RS04745

156. Lysophospholipase L2 (2-acylglycerophosphoglycerol, n-C18:1) (LPLIPAL2G181), EC 3.1.1.5
   2-Acyl-sn-glycero-3-phosphoglycerol (n-C18:1) + H2O -> Glycerophosphoglycerol + H+ + octadecenoate (n-C18:1)  (cytosol)
   Genes: UCO_RS04745

Genes: UCO_RS17480, UCO_RS16820, UCO_RS18130, UCO_RS12470, UCO_RS07285, UCO_RS15635, UCO_RS16040, UCO_RS18765, UCO_RS10390, UCO_RS13145, UCO_RS13900, UCO_RS18945, UCO_RS08800, UCO_RS11245, UCO_RS13905, UCO_RS08300, UCO_RS13795, UCO_RS14745, UCO_RS04745, UCO_RS18970